gamma-Hexachlorocyclohexane degradation in Arabidopsis thaliana
Subsystem of manualGapfilling (sysbiolux/ISB705MetabolicNetworkModeling), a genome-scale metabolic model of Arabidopsis thaliana. It holds 4 reactions and 74 genes.

reaction | equation | compartment | EC | gene rule | PMID
R05265_c: cytochrome P450, putative | 4-Nitrocatechol + 3 H+_c + Oxygen_c => Benzene-1,2,4-triol + H2O_c + Nitrite_c | unknownCompartment3 | - | CYP78A8 [AT1G01190] or CYP86A4 [AT1G01600] or CYP77B1 [AT1G11600] or CYP71A18 [AT1G11610] or CYP71B28 [AT1G13090] or CYP71B29 [AT1G13100] or CYP78A5 [AT1G13710] or CYP71A12 [AT2G30750] or CYP71A13 [AT2G30770] or LYC [AT3G10230] or CYP90D1 [AT3G13730] or CYP71B16 [AT3G26150] or CYP71B17 [AT3G26160] or CYP71B19 [AT3G26170] or CYP71B21 [AT3G26190] or CYP71B22 [AT3G26200] or CYP71B23 [AT3G26210] or CYP71B3 [AT3G26220] or CYP71B24 [AT3G26230] or CYP71B25 [AT3G26270] or CYP71B4 [AT3G26280] or CYP71B26 [AT3G26290] or CYP71B34 [AT3G26300] or CYP71B35 [AT3G26310] or CYP71B36 [AT3G26320] or PAD3 [AT3G26830] or BR6OX2 [AT3G30180] or CYP71B38 [AT3G44250] or BT2 [AT3G48360] or CYP76G1 [AT3G52970] or CYP71B5 [AT3G53280] or CYP71B30P [AT3G53290] or CYP71B31 [AT3G53300] or CYP94D2 [AT3G56630] or DES-1-LIKE [AT4G04930] or CYP71A19 [AT4G13290] or CYP71A20 [AT4G13310] or CYP705A2 [AT4G15350] or CYP705A3 [AT4G15360] or CYP82C4 [AT4G31940] or FAH1 [AT4G36220] or ROT3 [AT4G36380] or CYP81H1 [AT4G37310] or CYP81D5 [AT4G37320] or CYP81D4 [AT4G37330] or CYP81D3 [AT4G37340] or CYP81D2 [AT4G37360] or CYP81D8 [AT4G37370] or CYP81F3 [AT4G37400] or CYP81F4 [AT4G37410] or CYP91A2 [AT4G37430] or CYP84A4 [AT5G04330] or CYP77A9 [AT5G04630] or CYP77A4 [AT5G04660] or CPD [AT5G05690] or CYP78A7 [AT5G09970] or CYP86B1 [AT5G23190] or CYP71A15 [AT5G24950] or CYP71A14 [AT5G24960] or CYP71B11 [AT5G25120] or CYP71B12 [AT5G25130] or CYP71B13 [AT5G25140] or CYP71B14 [AT5G25180] or CYP81D1 [AT5G36220] or BR6OX1 [AT5G38970] or CYP71A16 [AT5G42590] or CYP96A4 [AT5G52320] or LUT2 [AT5G57030] or CYP81F2 [AT5G57220] or CYP71B10 [AT5G57260] or CYP86A1 [AT5G58860] | -
R06853_c: ketose-bisphosphate aldolase class-II family protein | Benzene-1,2,4-triol => 2-Hydroxy-1,4-benzoquinone | unknownCompartment3 | - | AT1G18270 or AT3G03330 or IBR1 [AT4G05530] | -
R06854_c: ketose-bisphosphate aldolase class-II family protein | 2-Hydroxy-1,4-benzoquinone => H2O_c + p-Benzoquinone | unknownCompartment3 | - | AT1G18270 or AT3G03330 or IBR1 [AT4G05530] | -
R03024_c: purple acid phosphatase, putative | 4-Nitrophenyl phosphate + H2O_c => 4-Nitrophenol + Orthophosphate_c | unknownCompartment3 | - | - | -

Genes: CYP78A8, CYP86A4, CYP77B1, CYP71A18, CYP71B28, CYP71B29, CYP78A5, CYP71A12, CYP71A13, LYC, CYP90D1, CYP71B16, CYP71B17, CYP71B19, CYP71B21, CYP71B22, CYP71B23, CYP71B3, CYP71B24, CYP71B25, CYP71B4, CYP71B26, CYP71B34, CYP71B35, CYP71B36, PAD3, BR6OX2, CYP71B38, BT2, CYP76G1, CYP71B5, CYP71B30P, CYP71B31, CYP94D2, DES-1-LIKE, CYP71A19, CYP71A20, CYP705A2, CYP705A3, CYP82C4, FAH1, ROT3, CYP81H1, CYP81D5, CYP81D4, CYP81D3, CYP81D2, CYP81D8, CYP81F3, CYP81F4, CYP91A2, CYP84A4, CYP77A9, CYP77A4, CPD, CYP78A7, CYP86B1, CYP71A15, CYP71A14, CYP71B11, CYP71B12, CYP71B13, CYP71B14, CYP81D1, BR6OX1, CYP71A16, CYP96A4, LUT2, CYP81F2, CYP71B10, CYP86A1, AT1G18270, AT3G03330, IBR1